AGORA 1.03 Leptotrichia buccalis C-1013-b: genome-scale metabolic model of Leptotrichia buccalis C-1013-b
AGORA reconstructs the metabolism of human gut microbes semi-automatically (Magnusdottir et al. 2017, PMID 27893703).

The model has 1251 reactions, 1090 metabolites and 651 genes. Metabolites by compartment: cytosol 950, extracellular space 140.

Subsystems (reactions, genes):
- Glycerophospholipid metabolism: 167, 14
- Transport, extracellular: 154, 92
- Exchange/demand reaction: 148, 100
- Fatty acid synthesis: 118, 5
- Nucleotide interconversion: 66, 30
- Glycolysis/gluconeogenesis: 31, 33
- Folate metabolism: 30, 21
- Lipopolysaccharide biosynthesis: 30, 15
- Vitamin B12 metabolism: 28, 24
- Pyrimidine synthesis: 25, 16
- Cell wall biosynthesis: 25, 21
- Valine, leucine, and isoleucine metabolism: 23, 17
- Peptide metabolism: 18, 3
- Arginine and proline metabolism: 16, 14
- Methionine and cysteine metabolism: 16, 16
- Pyruvate metabolism: 16, 22
- Citric acid cycle: 16, 6
- Vitamin B2 metabolism: 16, 13
- Starch and sucrose metabolism: 15, 13
- NAD metabolism: 15, 12
- Glycine, serine, alanine, and threonine metabolism: 14, 21
- Phenylalanine metabolism: 14, 12
- Histidine metabolism: 13, 15
- Pentose phosphate pathway: 13, 17
- Tryptophan metabolism: 12, 8
- Pyrimidine catabolism: 12, 7
- CoA synthesis: 11, 9
- Purine synthesis: 11, 9
- Vitamin B6 metabolism: 10, 10
- Galactose metabolism: 10, 9
- Lysine metabolism: 9, 6
- Tyrosine metabolism: 8, 8
- Aminosugar metabolism: 8, 8
- Fructose and mannose metabolism: 8, 7
- Pentose and glucuronate interconversions: 7, 8
- Propanoate metabolism: 7, 7
- Urea cycle: 7, 5
- Alanine and aspartate metabolism: 7, 8
- Sulfur metabolism: 7, 11
- Terpenoid backbone biosynthesis: 7, 1
- Purine catabolism: 7, 4
- Squalene and cholesterol synthesis: 6, 8
- Plant polysaccharide degradation: 6, 4
- Reactions with no subsystem: 5, 17
- Heme synthesis: 5, 5
- Ubiquinone and other terpenoid-quinone biosynthesis: 5, 0
- Nucleotide salvage pathway: 4, 2
- Glutamate metabolism: 4, 4
- Thiamine metabolism: 4, 4
- Butanoate metabolism: 3, 5
- Tetrahydrobiopterin metabolism: 3, 4
- Cholesterol metabolism: 3, 2
- beta-Alanine metabolism: 2, 2
- Fatty acid oxidation: 2, 3
- Glutathione metabolism: 2, 4
- Biotin metabolism: 2, 3
- Nucleotide sugar metabolism: 2, 2
- tRNA Charging: 2, 2
- Glyoxylate and dicarboxylate metabolism: 2, 2
- ROS detoxification: 2, 5
- Inositol phosphate metabolism: 1, 1
- Ascorbate and aldarate metabolism: 1, 1
- Miscellaneous: 1, 0
- Taurine and hypotaurine metabolism: 1, 1
- O-Glycan degradation: 1, 1
- Unassigned: 1, 2
- Oxidative phosphorylation: 1, 2
- Vitamin A metabolism: 1, 3
- Lipoate metabolism: 1, 1
- Carbon fixation in photosynthetic organisms: 1, 2
- Others: 1, 2
- Bile acid synthesis: 1, 3

Biomass reaction biomass244: 0.0030965 10-Formyltetrahydrofolate + 0.0030965 2-Demethylmenaquinone 8 + 0.0030965 5-Methyltetrahydrofolate + 0.0030965 acyl carrier protein + 0.025011 Peptidoglycan polymer (n subunits) + 0.0030965 Adenosylcobalamin + 0.42793 L-alanine + 0.0030965 S-Adenosyl-L-methionine + 0.2467 L-argininium(1+) + 0.20083 L-asparagine + 0.20083 L-aspartate(1-) + 40.1102 ATP + 0.0030965 calcium(2+) + 0.0030965 Chloride + 0.010648 cardiolipin (tetraoctadecanoyl, n-C18:0) + 0.010648 cardiolipin (14-methyl-hexadecanoyl, anteiso-C17) + 0.010648 cardiolipin (15-methyl-hexadecanoyl, iso-C17) + 0.0030965 Coenzyme A + 0.0030965 Co2+ + 0.025011 core oligosaccharide lipid A + 0.084104 CTP + 0.0030965 Cu2+ + 0.076146 L-cysteine + 0.022547 dATP + 0.0095009 dCTP + 0.0095009 dGTP + DNA replication + 0.022547 dTTP + 0.0030965 Flavin adenine dinucleotide oxidized + 0.0030965 Fe2+ + 0.0030965 Fe3+ + 0.21909 L-glutamine + 0.21909 L-glutamate(1-) + 0.50987 Glycine + 0.0030965 Reduced glutathione + 0.13541 GTP + 35.5403 Water + 0.079264 L-histidine + 0.2418 L-isoleucine + 0.0030965 potassium + 0.37539 L-leucine + 0.28544 L-lysinium(1+) + 0.1278 L-methionine + 0.0030965 magnesium + 0.0030965 Mn2+ + 0.0030965 Menaquinone 8 + 0.0030965 Nicotinamide adenine dinucleotide + 0.0030965 Nicotinamide adenine dinucleotide phosphate + 0.010648 phosphatidylethanolamine (dioctadecanoyl, n-C18:0) + 0.010648 Phosphatidylethanolamine (14-methyl-hexadecanoyl, anteiso-C17) + 0.010648 Phosphatidylethanolamine (15-methyl-hexadecanoyl, iso-C17) + 0.010648 Phosphatidylglycerol (dioctadecanoyl, n-C18:0) + 0.010648 Phosphatidylglycerol (14-methyl-hexadecanoyl, anteiso-C17) + 0.010648 Phosphatidylglycerol (15-methyl-hexadecanoyl, iso-C17) + 0.15452 L-phenylalanine + 0.0030965 Protoheme + 0.18435 L-proline + Protein biosynthesis + 0.0030965 Putrescine + 0.0030965 Pyridoxal 5-phosphate + 0.0030965 Ubiquinone-8 + 0.0030965 Riboflavin + RNA transcription + 0.17946 L-serine + 0.0030965 Siroheme + 0.0030965 sulfate + 0.0030965 Spermidine + 0.0030965 5,6,7,8-Tetrahydrofolate + 0.0030965 Thiamine diphosphate + 0.21107 L-threonine + 0.047202 L-tryptophan + 0.12068 L-tyrosine + 0.025011 Undecaprenyl diphosphate + 0.090832 UTP + 0.35223 L-valine + 0.0030965 Zinc => 0.025011 Peptidoglycan polymer (n-1 subunits) + 40 ADP + 0.0030965 apoprotein + Produced biomass + 0.0030965 Cobinamide + 0.0030965 5,6-Dimethylbenzimidazole + 40 proton + 39.9969 hydrogenphosphate + 0.48461 Diphosphate